One subsystem of Lactobacillus zymae DSM 19395 (Tjmoutinho/Lactobacillus), a genome-scale metabolic model of Levilactobacillus zymae DSM 19395: 4 reactions and 2 genes.
The model file names no subsystems; reactions are grouped by the subsystem or pathway that their identifiers have in BiGG, VMH, KEGG or MetaCyc, so a group may be only a fragment of its pathway.

reaction | equation | compartment | EC | gene rule | PMID
rxn07875 | H2O + NAD + Geranial <-> NADH + 2 H+ + Geranic acid | cytosol | 1.2.1.-, 1.2.1.86 | 1423817_._3_._peg_._929 | -
rxn07876 | H2O + NAD + (R)-(+)-Citronellal <-> NADH + 2 H+ + Citronellate | cytosol | 1.2.1.- | 1423817_._3_._peg_._929 | -
rxn07885 | H2O + NAD + (S)-(-)-Citronellal <-> NADH + 2 H+ + Citronellate | cytosol | 1.2.1.- | 1423817_._3_._peg_._929 | -
3-hydroxy-5-methylhex-4-enoyl-CoA:NAD+ oxidoreductase | NAD + 3-Hydroxy-5-methylhex-4-enoyl-CoA <-> NADH + H+ + 5-Methyl-3-oxo-4-hexenoyl-CoA | cytosol | 1.1.1.35 | 1423817_._3_._peg_._758 | -

Subsystem: Geraniol degradation